# Biosynthesis of secondary metabolites - Haliotis rufescens (red abalone) (part 3 of 3)
KEGG pathway hrf01110
Organism: Haliotis rufescens (red abalone) (Eukaryotes > Animals > other Protostomes > Mollusks)
Projected from a reference pathway through KEGG orthologs, so not all of it need apply to this organism.

## Further reactions
* N6-(L-1,3-Dicarboxypropyl)-L-lysine <=> L-Lysine. N6-(L-1,3-Dicarboxypropyl)-L-lysine + NADP+ + H2O <=> L-Lysine + 2-Oxoglutarate + NADPH + H+ (R00716, EC 1.5.1.8). Catalysed by alpha-aminoadipic semialdehyde synthase: 124145923.
* L-2-Aminoadipate <=> L-2-Aminoadipate 6-semialdehyde. L-2-Aminoadipate 6-semialdehyde + NAD+ + H2O <=> L-2-Aminoadipate + NADH + H+ (R03102, EC 1.2.1.31). Catalysed by aldehyde dehydrogenase family 7 member A1: 124113398.
* L-2-Aminoadipate <=> L-2-Aminoadipate 6-semialdehyde. L-2-Aminoadipate 6-semialdehyde + NADP+ + H2O <=> L-2-Aminoadipate + NADPH + H+ (R03103, EC 1.2.1.31). Catalysed by aldehyde dehydrogenase family 7 member A1: 124113398.
* Cephalosporin C <=> (7R)-7-(5-Carboxy-5-oxopentanoyl)aminocephalosporinate. Cephalosporin C + H2O + Oxygen <=> (7R)-7-(5-Carboxy-5-oxopentanoyl)aminocephalosporinate + Ammonia + Hydrogen peroxide (R07400, EC 1.4.3.3). Catalysed by D-amino-acid oxidase: 124115595, 124115596.
* S-Adenosyl-L-methionine <=> S-Adenosylmethioninamine. S-Adenosyl-L-methionine + H+ <=> S-Adenosylmethioninamine + CO2 (R00178, EC 4.1.1.50). Catalysed by S-adenosylmethionine decarboxylase: 124111194.
* L-Arginine <=> Urea + L-Ornithine. L-Arginine + H2O <=> L-Ornithine + Urea (R00551, EC 3.5.3.1). Catalysed by arginase: 124124823.
* L-Arginine <=> L-Citrulline. 2 L-Arginine + 4 Oxygen + 3 NADPH + 3 H+ <=> 2 Nitric oxide + 2 L-Citrulline + 3 NADP+ + 4 H2O (R00557, EC 1.14.13.39). Catalysed by nitric-oxide synthase, brain: 124112147, 124116041, 124116043, 124150822.
* Propanoyl-CoA <=> (S)-Methylmalonyl-CoA. ATP + Propanoyl-CoA + HCO3- <=> ADP + Orthophosphate + (S)-Methylmalonyl-CoA (R01859, EC 6.4.1.3). Catalysed by propionyl-CoA carboxylase alpha subunit: 124139567; propionyl-CoA carboxylase beta subunit: 124147817.
* Isocitrate <=> 2-Oxoglutarate. Isocitrate + NAD+ <=> 2-Oxoglutarate + CO2 + NADH + H+ (R00709, EC 1.1.1.41). Catalysed by isocitrate dehydrogenase (NAD+): 124114398, 124117034, 124131379.
* Isocitrate <=> Oxalosuccinate. Isocitrate + NADP+ <=> Oxalosuccinate + NADPH + H+ (R01899, EC 1.1.1.42). Catalysed by isocitrate dehydrogenase: 124116024, 124143769.
* Oxalosuccinate <=> 2-Oxoglutarate. Oxalosuccinate <=> 2-Oxoglutarate + CO2 (R00268, EC 1.1.1.42). Catalysed by isocitrate dehydrogenase: 124116024, 124143769.
* (S)-Malate <=> Fumarate. (S)-Malate <=> Fumarate + H2O (R01082, EC 4.2.1.2). Catalysed by fumarate hydratase, class I: 124112719, 124112720; fumarate hydratase, class II: 124128820.
* D-Glucose 1-phosphate <=> alpha-D-Glucose 6-phosphate (R00959, EC 5.4.2.2). Catalysed by phosphoglucomutase: 124134623; phosphoglucomutase / phosphopentomutase: 124144194, 124144195, 124144196, 125376214.
* alpha-D-Glucose 6-phosphate <=> beta-D-Glucose 6-phosphate (R02739, EC 5.1.3.15, 5.3.1.9). Catalysed by glucose-6-phosphate 1-epimerase: 124131427; glucose-6-phosphate isomerase: 124113133.
* beta-D-Glucose 6-phosphate <=> D-Glucono-1,5-lactone 6-phosphate. beta-D-Glucose 6-phosphate + NADP+ <=> D-Glucono-1,5-lactone 6-phosphate + NADPH + H+ (R02736, EC 1.1.1.363, 1.1.1.49). Catalysed by glucose-6-phosphate 1-dehydrogenase: 124133836; hexose-6-phosphate dehydrogenase: 124138167.
* D-Glucono-1,5-lactone 6-phosphate <=> 6-Phospho-D-gluconate. D-Glucono-1,5-lactone 6-phosphate + H2O <=> 6-Phospho-D-gluconate (R02035, EC 3.1.1.31). Catalysed by 6-phosphogluconolactonase: 124152403; hexose-6-phosphate dehydrogenase: 124138167.
* 6-Phospho-D-gluconate <=> D-Ribulose 5-phosphate. 6-Phospho-D-gluconate + NADP+ <=> D-Ribulose 5-phosphate + CO2 + NADPH + H+ (R01528, EC 1.1.1.44). Catalysed by 6-phosphogluconate dehydrogenase: 124139126.
* 6-Phospho-D-gluconate <=> D-Ribulose 5-phosphate. 6-Phospho-D-gluconate + NAD+ <=> D-Ribulose 5-phosphate + CO2 + NADH + H+ (R10221, EC 1.1.1.343). Catalysed by 6-phosphogluconate dehydrogenase: 124139126.
* beta-D-Glucose 6-phosphate <=> D-Glucono-1,5-lactone 6-phosphate. beta-D-Glucose 6-phosphate + NAD+ <=> D-Glucono-1,5-lactone 6-phosphate + NADH + H+ (R10907, EC 1.1.1.363). Catalysed by glucose-6-phosphate 1-dehydrogenase: 124133836.
* alpha-D-Glucose 6-phosphate <=> beta-D-Fructose 6-phosphate (R02740, EC 5.3.1.9). Catalysed by glucose-6-phosphate isomerase: 124113133.
* alpha-D-Glucose 6-phosphate <=> D-Fructose 6-phosphate (R13199, EC 5.3.1.9). Catalysed by glucose-6-phosphate isomerase: 124113133.
* D-Glucose 1-phosphate <=> D-Glucose 6-phosphate (R08639, EC 5.4.2.2). Catalysed by phosphoglucomutase: 124134623.
* D-Glucose 6-phosphate <=> D-Glucose. ATP + D-Glucose <=> ADP + D-Glucose 6-phosphate (R00299, EC 2.7.1.1). Catalysed by hexokinase: 124138095, 124138097, 124138218.
* D-Glucono-1,5-lactone <=> D-Gluconic acid. D-Glucono-1,5-lactone + H2O <=> D-Gluconic acid (R01519, EC 3.1.1.17). Catalysed by gluconolactonase: 124114123, 124114354, 124114359, 124114360, 124114361, 124114365, 124114368, 124123835, 124123836, 124124287, 124146236, 124151286, 124151287.
* D-Gluconic acid <=> 6-Phospho-D-gluconate. ATP + D-Gluconic acid <=> ADP + 6-Phospho-D-gluconate (R01737, EC 2.7.1.12). Catalysed by gluconokinase: 124131559.
* D-Glucose 6-phosphate <=> D-Glucose. D-Glucose 6-phosphate + H2O <=> D-Glucose + Orthophosphate (R00303, EC 3.1.3.9). Catalysed by glucose-6-phosphatase: 124150898.
* D-Glucose 6-phosphate <=> D-Fructose 6-phosphate (R00771, EC 5.3.1.9). Catalysed by glucose-6-phosphate isomerase: 124113133.
* D-Glucose 6-phosphate <=> 1D-myo-Inositol 3-phosphate (R07324, EC 5.5.1.4). Catalysed by myo-inositol-1-phosphate synthase: 124142921.
* 1D-myo-Inositol 3-phosphate <=> myo-Inositol. 1D-myo-Inositol 3-phosphate + H2O <=> myo-Inositol + Orthophosphate (R01187, EC 3.1.3.25). Catalysed by myo-inositol-1(or 4)-monophosphatase: 124135285, 124135286, 124135402.
* myo-Inositol <=> 2,4,6/3,5-Pentahydroxycyclohexanone. myo-Inositol + NAD+ <=> 2,4,6/3,5-Pentahydroxycyclohexanone + NADH + H+ (R01183, EC 1.1.1.18). Catalysed by myo-inositol 2-dehydrogenase / D-chiro-inositol 1-dehydrogenase: 124120877.
* Starch <=> D-Glucose 1-phosphate. Starch + Orthophosphate <=> Amylose + D-Glucose 1-phosphate (R02111, EC 2.4.1.1). Catalysed by glycogen phosphorylase: 124151118; glycogen debranching enzyme: 124112001.
* Starch <=> Maltose + Dextrin. Starch <=> Dextrin + Maltose (R02112, EC 3.2.1.1). Catalysed by alpha-amylase: 124119049, 124131722, 124150707, 124151843.
* Maltodextrin <=> Maltose. Maltodextrin + H2O <=> Maltose (R11262, EC 3.2.1.1). Catalysed by alpha-amylase: 124119049, 124131722, 124150707, 124151843.
* alpha,alpha-Trehalose <=> D-Glucose. alpha,alpha-Trehalose + H2O <=> 2 D-Glucose (R00010, EC 3.2.1.28). Catalysed by alpha,alpha-trehalase: 124148383.
* Succinate <=> Succinyl-CoA. GTP + Succinate + CoA <=> GDP + Orthophosphate + Succinyl-CoA (R00432, EC 6.2.1.4). Catalysed by succinyl-CoA synthetase alpha subunit: 124138487; succinyl-CoA synthetase beta subunit: 124118726, 124133788.
* Succinate <=> Succinyl-CoA. ITP + Succinate + CoA <=> IDP + Orthophosphate + Succinyl-CoA (R00727, EC 6.2.1.4). Catalysed by succinyl-CoA synthetase alpha subunit: 124138487; succinyl-CoA synthetase beta subunit: 124118726, 124133788.
* Succinate <=> Fumarate. Quinone + Succinate <=> Hydroquinone + Fumarate (R02164, EC 1.3.5.1). Catalysed by succinate dehydrogenase (ubiquinone) flavoprotein subunit: 124131651; succinate dehydrogenase (ubiquinone) iron-sulfur subunit: 124117414, 124123845; succinate dehydrogenase (ubiquinone) membrane anchor subunit: 124136568.
* L-Threonine <=> Glycine. L-Threonine <=> Glycine + Acetaldehyde (R00751, EC 4.1.2.48). Catalysed by threonine aldolase: 124137212.
* L-Threonine <=> 2-Oxobutanoate. L-Threonine <=> 2-Oxobutanoate + Ammonia (R00996, EC 4.3.1.19). Catalysed by threonine dehydratase: 124116716; L-serine/L-threonine ammonia-lyase: 124114057.
* Fe-coproporphyrin III <=> Coproporphyrin III. Fe-coproporphyrin III + 2 H+ <=> Coproporphyrin III + Fe2+ (R11329, EC 4.99.1.9). Catalysed by protoporphyrin/coproporphyrin ferrochelatase: 124113568.
* Aminofructose 6-phosphate <=> Iminoerythrose 4-phosphate. Aminofructose 6-phosphate + D-Ribose 5-phosphate <=> Iminoerythrose 4-phosphate + Sedoheptulose 7-phosphate (R06590, EC 2.2.1.1). Catalysed by transketolase: 124134160.
* Cadaverine <=> 5-Aminopentanal. Cadaverine + H2O + Oxygen <=> 5-Aminopentanal + Ammonia + Hydrogen peroxide (R06740, EC 1.4.3.21). Catalysed by primary-amine oxidase: 124121901, 124142938.
* AMP <=> ADP. ADP + H2O <=> AMP + Orthophosphate (R00122, EC 3.6.1.5). Catalysed by apyrase: 124116889.
* AMP <=> ADP. ATP + AMP <=> 2 ADP (R00127, EC 2.7.4.3). Catalysed by adenylate kinase: 124115740, 124124370, 124149138; adenylate kinase: 124136940; adenylate/nucleoside-diphosphate kinase: 124138984.
* AMP <=> IMP. AMP + H2O <=> IMP + Ammonia (R00181, EC 3.5.4.6). Catalysed by AMP deaminase: 124115188.
* IMP <=> 1-(5'-Phosphoribosyl)-5-formamido-4-imidazolecarboxamide. IMP + H2O <=> 1-(5'-Phosphoribosyl)-5-formamido-4-imidazolecarboxamide (R01127, EC 3.5.4.10). Catalysed by phosphoribosylaminoimidazolecarboxamide formyltransferase / IMP cyclohydrolase: 124116777.
* IMP <=> Xanthosine 5'-phosphate. IMP + NAD+ + H2O <=> Xanthosine 5'-phosphate + NADH + H+ (R01130, EC 1.1.1.205). Catalysed by IMP dehydrogenase: 124120679.
* Xanthosine 5'-phosphate <=> Xanthine. Xanthosine 5'-phosphate + Diphosphate <=> Xanthine + 5-Phospho-alpha-D-ribose 1-diphosphate (R02142, EC 2.4.2.8). Catalysed by hypoxanthine phosphoribosyltransferase: 124145350.
* Xanthosine 5'-phosphate <=> Xanthosine. Xanthosine 5'-phosphate + H2O <=> Xanthosine + Orthophosphate (R02719, EC 3.1.3.5). Catalysed by 5'-nucleotidase: 124133970, 124139372, 124142363, 124143379; 5'-nucleotidase: 124138239, 124147353, 124147354, 124147355, 124147356, 124147357.
* Xanthosine <=> Xanthine. Xanthosine + Orthophosphate <=> Xanthine + alpha-D-Ribose 1-phosphate (R02297, EC 2.4.2.1). Catalysed by purine-nucleoside phosphorylase: 124134620, 124140689.
* AMP <=> ADP. Nucleoside triphosphate + AMP <=> NDP + ADP (R00333, EC 2.7.4.10). Catalysed by nucleoside-triphosphate--adenylate kinase: 124136167.
* L-Asparagine <=> L-Aspartate. L-Asparagine + H2O <=> L-Aspartate + Ammonia (R00485, EC 3.5.1.1). Catalysed by L-asparaginase / beta-aspartyl-peptidase: 124125096.
* Sulfate <=> Adenylyl sulfate. ATP + Sulfate <=> Diphosphate + Adenylyl sulfate (R00529, EC 2.7.7.4). Catalysed by 3'-phosphoadenosine 5'-phosphosulfate synthase: 124132177.
* L-Asparagine <=> L-Aspartate. ATP + L-Aspartate + L-Glutamine + H2O <=> AMP + Diphosphate + L-Asparagine + L-Glutamate (R00578, EC 6.3.5.4). Catalysed by asparagine synthase (glutamine-hydrolysing): 124114685, 124114696, 124114705, 124114711.
* N-Acetylornithine <=> L-Ornithine. N-Acetylornithine + H2O <=> Acetate + L-Ornithine (R00669, EC 3.5.1.14). Catalysed by aminoacylase: 124133831.
* Ethanol <=> Acetaldehyde. Ethanol + NAD+ <=> Acetaldehyde + NADH + H+ (R00754, EC 1.1.1.1). Catalysed by S-(hydroxymethyl)glutathione dehydrogenase / alcohol dehydrogenase: 124110833.
* 5-Phosphoribosylamine <=> 5-Phospho-alpha-D-ribose 1-diphosphate. 5-Phosphoribosylamine + Diphosphate + L-Glutamate <=> L-Glutamine + 5-Phospho-alpha-D-ribose 1-diphosphate + H2O (R01072, EC 2.4.2.14). Catalysed by amidophosphoribosyltransferase: 124132687.
* L-Leucine <=> 4-Methyl-2-oxopentanoate. L-Leucine + 2-Oxoglutarate <=> 4-Methyl-2-oxopentanoate + L-Glutamate (R01090, EC 2.6.1.42). Catalysed by branched-chain amino acid aminotransferase: 124112911.
* Butanoyl-CoA <=> Crotonoyl-CoA. Butanoyl-CoA + FAD <=> FADH2 + Crotonoyl-CoA (R01175, EC 1.3.3.6, 1.3.8.1, 1.3.8.7). Catalysed by acyl-CoA oxidase: 124131986, 124135452, 124145041; butyryl-CoA dehydrogenase: 124124730; acyl-CoA dehydrogenase: 124144636; short-chain 2-methylacyl-CoA dehydrogenase: 124138069.
* alpha-D-Glucose <=> beta-D-Glucose (R01602, EC 5.1.3.3). Catalysed by aldose 1-epimerase: 124123470, 124123486, 124140634, 124140637, 124140639, 124140739.
* beta-D-Glucose <=> beta-D-Glucose 6-phosphate. ATP + beta-D-Glucose <=> ADP + beta-D-Glucose 6-phosphate (R01600, EC 2.7.1.1). Catalysed by hexokinase: 124138095, 124138097, 124138218.
* beta-D-Glucose <=> beta-D-Glucose 6-phosphate. beta-D-Glucose + ADP <=> beta-D-Glucose 6-phosphate + AMP (R09086, EC 2.7.1.147). Catalysed by ADP-dependent glucokinase: 124135770, 124144193.
* alpha-D-Glucose <=> alpha-D-Glucose 6-phosphate. ATP + alpha-D-Glucose <=> ADP + alpha-D-Glucose 6-phosphate (R01786, EC 2.7.1.1). Catalysed by hexokinase: 124138095, 124138097, 124138218.
* (S)-3-Hydroxybutanoyl-CoA <=> Acetoacetyl-CoA. (S)-3-Hydroxybutanoyl-CoA + NAD+ <=> Acetoacetyl-CoA + NADH + H+ (R01975, EC 1.1.1.35). Catalysed by 3-hydroxyacyl-CoA dehydrogenase: 124122131; enoyl-CoA hydratase / 3-hydroxyacyl-CoA dehydrogenase / 3,2-trans-enoyl-CoA isomerase: 124135069.
* 2-Hexaprenyl-3-methyl-5-hydroxy-6-methoxy-1,4-benzoquinone <=> Ubiquinone-6. 2-Hexaprenyl-3-methyl-5-hydroxy-6-methoxy-1,4-benzoquinone + S-Adenosyl-L-methionine <=> Ubiquinone-6 + S-Adenosyl-L-homocysteine (R02175, EC 2.1.1.64). Catalysed by polyprenyldihydroxybenzoate methyltransferase / 3-demethylubiquinol 3-O-methyltransferase: 124138290.
* Bilirubin <=> Bilirubin beta-diglucuronide. 2 UDP-glucuronate + Bilirubin <=> 2 UDP + Bilirubin beta-diglucuronide (R02389, EC 2.4.1.17). Catalysed by glucuronosyltransferase: 124122346, 124124276, 124132053, 124132055, 124132056, 124132057, 124132058, 124134925, 124135406, 124147287, 124150953.
* Bilirubin beta-diglucuronide <=> D-Urobilinogen. Bilirubin beta-diglucuronide + 2 H2O + 3 Reduced acceptor <=> D-Urobilinogen + 2 D-Glucuronate + 3 Acceptor (R04979, EC 3.2.1.31). Catalysed by beta-glucuronidase: 124128514, 124140231.
* Bilirubin <=> Biliverdin. Bilirubin + NAD+ <=> Biliverdin + NADH + H+ (R02391, EC 1.3.1.24). Catalysed by biliverdin reductase: 124150678.
* Bilirubin <=> Biliverdin. Bilirubin + NADP+ <=> Biliverdin + NADPH + H+ (R02393, EC 1.3.1.24). Catalysed by biliverdin reductase: 124150678.
* Prunasin <=> Mandelonitrile. Prunasin + H2O <=> Mandelonitrile + D-Glucose (R02558, EC 3.2.1.21). Catalysed by beta-glucosidase: 124110470, 124110734, 124112314, 124112520, 124112530, 124112545, 124115198, 124115199, 124116184, 124117542, 124117543, 124133571, 124133572, 124133612, 124133613, 124133629, 124133630, 124133631, 124133635, 124137358, 124137359, 124137360, 124140302, 124140303, 124147376, 124148358, 124148360; beta-glucosidase: 124115153, 124151883.
* Long-chain acyl-CoA <=> Long-chain fatty acid. Long-chain acyl-CoA + H2O <=> Long-chain fatty acid + CoA (R09450, EC 3.1.2.2). Catalysed by acyl-coenzyme A thioesterase 1/2/4: 124111325, 124137035, 124137036, 124140615.
* Long-chain acyl-CoA <=> Long-chain alcohol. Long-chain acyl-CoA + 2 NADPH + 2 H+ <=> Long-chain alcohol + 2 NADP+ + CoA (R10104, EC 1.2.1.84). Catalysed by alcohol-forming fatty acyl-CoA reductase: 124117767, 124143167.
* Prunasin <=> Amygdalin. Prunasin + D-Glucose <=> Amygdalin + H2O (R02985, EC 3.2.1.21). Catalysed by beta-glucosidase: 124110470, 124110734, 124112314, 124112520, 124112530, 124112545, 124115198, 124115199, 124116184, 124117542, 124117543, 124133571, 124133572, 124133612, 124133613, 124133629, 124133630, 124133631, 124133635, 124137358, 124137359, 124137360, 124140302, 124140303, 124147376, 124148358, 124148360; beta-glucosidase: 124115153, 124151883.
* (S)-3-Hydroxybutanoyl-CoA <=> Crotonoyl-CoA. (S)-3-Hydroxybutanoyl-CoA <=> Crotonoyl-CoA + H2O (R03026, EC 4.2.1.17). Catalysed by enoyl-CoA hydratase: 124119394; enoyl-CoA hydratase / 3-hydroxyacyl-CoA dehydrogenase / 3,2-trans-enoyl-CoA isomerase: 124135069; enoyl-CoA hydratase / long-chain 3-hydroxyacyl-CoA dehydrogenase: 124123593.
* (S)-2-Methylbutanoyl-CoA <=> 2-Methylbut-2-enoyl-CoA. (S)-2-Methylbutanoyl-CoA + Acceptor <=> 2-Methylbut-2-enoyl-CoA + Reduced acceptor (R03172, EC 1.3.8.1, 1.3.8.5, 1.3.8.7). Catalysed by butyryl-CoA dehydrogenase: 124124730; acyl-CoA dehydrogenase: 124144636; short-chain 2-methylacyl-CoA dehydrogenase: 124138069.
* Links (S)-2-Methylbutanoyl-CoA and CoA. (S)-2-Methylbutanoyl-CoA + Enzyme N6-(dihydrolipoyl)lysine <=> CoA + [Dihydrolipoyllysine-residue (2-methylpropanoyl)transferase] S-(2-methylbutanoyl)dihydrolipoyllysine (R03174, EC 2.3.1.168). Catalysed by 2-oxoisovalerate dehydrogenase E2 component (dihydrolipoyl transacylase): 124134599.
* Lathosterol <=> 5alpha-Cholest-8-en-3beta-ol (R03353, EC 5.3.3.5). Catalysed by cholestenol Delta-isomerase: 124136345.
* Calcidiol <=> Vitamin D3. Calcidiol + [Oxidized NADPH---hemoprotein reductase] + H2O <=> Vitamin D3 + [Reduced NADPH---hemoprotein reductase] + Oxygen (R03611, EC 1.14.14.24). Catalysed by vitamin D 25-hydroxylase: 124143094.
* 5-Phosphoribosylamine <=> 5'-Phosphoribosylglycinamide. ATP + 5-Phosphoribosylamine + Glycine <=> ADP + Orthophosphate + 5'-Phosphoribosylglycinamide (R04144, EC 6.3.4.13). Catalysed by phosphoribosylamine--glycine ligase / phosphoribosylglycinamide formyltransferase / phosphoribosylformylglycinamidine cyclo-ligase: 124126505.
* 5'-Phosphoribosylglycinamide <=> 5'-Phosphoribosyl-N-formylglycinamide. 10-Formyltetrahydrofolate + 5'-Phosphoribosylglycinamide <=> Tetrahydrofolate + 5'-Phosphoribosyl-N-formylglycinamide (R04325, EC 2.1.2.2). Catalysed by phosphoribosylamine--glycine ligase / phosphoribosylglycinamide formyltransferase / phosphoribosylformylglycinamidine cyclo-ligase: 124126505.
* 5'-Phosphoribosyl-N-formylglycinamide <=> 2-(Formamido)-N1-(5'-phosphoribosyl)acetamidine. ATP + 5'-Phosphoribosyl-N-formylglycinamide + L-Glutamine + H2O <=> ADP + Orthophosphate + 2-(Formamido)-N1-(5'-phosphoribosyl)acetamidine + L-Glutamate (R04463, EC 6.3.5.3). Catalysed by phosphoribosylformylglycinamidine synthase: 124141849.
* 2-(Formamido)-N1-(5'-phosphoribosyl)acetamidine <=> Aminoimidazole ribotide. ATP + 2-(Formamido)-N1-(5'-phosphoribosyl)acetamidine <=> ADP + Orthophosphate + Aminoimidazole ribotide (R04208, EC 6.3.3.1). Catalysed by phosphoribosylamine--glycine ligase / phosphoribosylglycinamide formyltransferase / phosphoribosylformylglycinamidine cyclo-ligase: 124126505.
* 1-(5-Phospho-D-ribosyl)-5-amino-4-imidazolecarboxylate <=> Aminoimidazole ribotide. 1-(5-Phospho-D-ribosyl)-5-amino-4-imidazolecarboxylate <=> Aminoimidazole ribotide + CO2 (R04209, EC 4.1.1.21). Catalysed by phosphoribosylaminoimidazole carboxylase / phosphoribosylaminoimidazole-succinocarboxamide synthase: 124132688.
* 1-(5-Phospho-D-ribosyl)-5-amino-4-imidazolecarboxylate <=> 1-(5'-Phosphoribosyl)-5-amino-4-(N-succinocarboxamide)-imidazole. ATP + 1-(5-Phospho-D-ribosyl)-5-amino-4-imidazolecarboxylate + L-Aspartate <=> ADP + Orthophosphate + 1-(5'-Phosphoribosyl)-5-amino-4-(N-succinocarboxamide)-imidazole (R04591, EC 6.3.2.6). Catalysed by phosphoribosylaminoimidazole carboxylase / phosphoribosylaminoimidazole-succinocarboxamide synthase: 124132688.
* 1-(5'-Phosphoribosyl)-5-amino-4-(N-succinocarboxamide)-imidazole <=> 1-(5'-Phosphoribosyl)-5-amino-4-imidazolecarboxamide. 1-(5'-Phosphoribosyl)-5-amino-4-(N-succinocarboxamide)-imidazole <=> Fumarate + 1-(5'-Phosphoribosyl)-5-amino-4-imidazolecarboxamide (R04559, EC 4.3.2.2). Catalysed by adenylosuccinate lyase: 124132355.
* 1-(5'-Phosphoribosyl)-5-amino-4-imidazolecarboxamide <=> 1-(5'-Phosphoribosyl)-5-formamido-4-imidazolecarboxamide. 10-Formyltetrahydrofolate + 1-(5'-Phosphoribosyl)-5-amino-4-imidazolecarboxamide <=> Tetrahydrofolate + 1-(5'-Phosphoribosyl)-5-formamido-4-imidazolecarboxamide (R04560, EC 2.1.2.3). Catalysed by phosphoribosylaminoimidazolecarboxamide formyltransferase / IMP cyclohydrolase: 124116777.
* (2S,3S)-3-Hydroxy-2-methylbutanoyl-CoA <=> 2-Methylacetoacetyl-CoA. (2S,3S)-3-Hydroxy-2-methylbutanoyl-CoA + NAD+ <=> 2-Methylacetoacetyl-CoA + NADH + H+ (R04203, EC 1.1.1.178, 1.1.1.35). Catalysed by 3-hydroxyacyl-CoA dehydrogenase: 124122131; enoyl-CoA hydratase / 3-hydroxyacyl-CoA dehydrogenase / 3,2-trans-enoyl-CoA isomerase: 124135069; 3-hydroxyacyl-CoA dehydrogenase / 3-hydroxy-2-methylbutyryl-CoA dehydrogenase: 124136333.
* (2S,3S)-3-Hydroxy-2-methylbutanoyl-CoA <=> 2-Methylbut-2-enoyl-CoA. (2S,3S)-3-Hydroxy-2-methylbutanoyl-CoA <=> 2-Methylbut-2-enoyl-CoA + H2O (R04204, EC 4.2.1.17). Catalysed by enoyl-CoA hydratase: 124119394; enoyl-CoA hydratase / 3-hydroxyacyl-CoA dehydrogenase / 3,2-trans-enoyl-CoA isomerase: 124135069; enoyl-CoA hydratase / long-chain 3-hydroxyacyl-CoA dehydrogenase: 124123593.
* Chlorophyllide <=> Chlorophyll a. Chlorophyll a + H2O <=> Chlorophyllide + Phytol (R05618, EC 3.1.1.14). Catalysed by chlorophyllase: 124141054, 124141055, 124141515.
* Chlorophyllide b <=> Chlorophyll b. Chlorophyll b + H2O <=> Chlorophyllide b + Phytol (R09068, EC 3.1.1.14). Catalysed by chlorophyllase: 124141054, 124141055, 124141515.
* 1,7-Dimethylxanthine <=> 1,7-Dimethyluric acid. 1,7-Dimethylxanthine + Oxygen + H2O <=> 1,7-Dimethyluric acid + Hydrogen peroxide (R07977, EC 1.17.3.2). Catalysed by xanthine dehydrogenase/oxidase: 124121495, 124123849, 124123859, 124131799, 124131800, 124131803, 124138159, 124138160, 124138161, 124138163, 124138164, 124138211, 124138597, 124142279, 124142280, 124145701, 124146369, 125371665.
* alpha-D-Glucose <=> alpha-D-Glucose 6-phosphate. alpha-D-Glucose + ADP <=> alpha-D-Glucose 6-phosphate + AMP (R09085, EC 2.7.1.147). Catalysed by ADP-dependent glucokinase: 124135770, 124144193.
* Very-long-chain (3R)-3-hydroxyacyl-CoA <=> Very-long-chain 3-oxoacyl-CoA. Very-long-chain (3R)-3-hydroxyacyl-CoA + NADP+ <=> Very-long-chain 3-oxoacyl-CoA + NADPH + H+ (R10826, EC 1.1.1.330). Catalysed by 17beta-estradiol 17-dehydrogenase / very-long-chain 3-oxoacyl-CoA reductase: 124151312.
* Very-long-chain (3R)-3-hydroxyacyl-CoA <=> Very-long-chain trans-2,3-dehydroacyl-CoA. Very-long-chain (3R)-3-hydroxyacyl-CoA <=> Very-long-chain trans-2,3-dehydroacyl-CoA + H2O (R10827, EC 4.2.1.134). Catalysed by very-long-chain (3R)-3-hydroxyacyl-CoA dehydratase: 124135705, 124139439.
* Very-long-chain trans-2,3-dehydroacyl-CoA <=> Very-long-chain acyl-CoA. Very-long-chain acyl-CoA + NADP+ <=> Very-long-chain trans-2,3-dehydroacyl-CoA + NADPH + H+ (R10828, EC 1.3.1.93). Catalysed by very-long-chain enoyl-CoA reductase: 124135578.
* UDP-glucose <=> D-Glucose 1-phosphate. UTP + D-Glucose 1-phosphate <=> Diphosphate + UDP-glucose (R00289, EC 2.7.7.9). Catalysed by UTP--glucose-1-phosphate uridylyltransferase: 124151123.
* UDP-glucose <=> Amylose. UDP-glucose + Amylose <=> UDP + Amylose (R00292, EC 2.4.1.11). Catalysed by glycogen synthase: 124119154; glycogenin: 124110906, 124136001.
* D-Fructose <=> D-Fructose 6-phosphate. ATP + D-Fructose <=> ADP + D-Fructose 6-phosphate (R00760, EC 2.7.1.1). Catalysed by hexokinase: 124138095, 124138097, 124138218.
* Sucrose <=> D-Fructose. Sucrose + H2O <=> D-Fructose + D-Glucose (R00801, EC 3.2.1.10, 3.2.1.20, 3.2.1.48). Catalysed by alpha-glucosidase: 124131615; sucrase-isomaltase: 124112471; maltase-glucoamylase: 124112457, 124147610; lysosomal alpha-glucosidase: 124111659, 124122602, 124132550, 124132741, 124142695, 124146098, 124146099.
* (S)-3-Methyl-2-oxopentanoic acid + Enzyme N6-(lipoyl)lysine <=> [Dihydrolipoyllysine-residue (2-methylpropanoyl)transferase] S-(2-methylbutanoyl)dihydrolipoyllysine + CO2 (R04225, EC 1.2.4.4). Catalysed by 2-oxoisovalerate dehydrogenase E1 component subunit alpha: 124144679; 2-oxoisovalerate dehydrogenase E1 component subunit beta: 124115302.
* Enzyme N6-(dihydrolipoyl)lysine + NAD+ <=> Enzyme N6-(lipoyl)lysine + NADH + H+ (R07618, EC 1.8.1.4). Catalysed by dihydrolipoyl dehydrogenase: 124135489.

## Other genes on the map
* 124140559: dihydrolipoamide dehydrogenase-binding protein of pyruvate dehydrogenase complex [K13997]
* 124133194: inositol monophosphatase 3-like [K15759; EC 3.1.3.7]
* 124142777: hercynylcysteine sulfoxide lyase-like [K20247; EC 4.4.1.36]
* 124142778: hercynylcysteine sulfoxide lyase-like [K20247; EC 4.4.1.36]
* 124142781: hercynylcysteine sulfoxide lyase-like [K20247; EC 4.4.1.36]

## Modules complete in this genome
* C10-C20 isoprenoid biosynthesis, non-plant eukaryotes (M00367)
* C5 isoprenoid biosynthesis, mevalonate pathway (M00095)
* Heme biosynthesis, animals and fungi, glycine => heme (M00868)
